Valine, leucine and isoleucine biosynthesis - Helicobacter pylori Puno135
KEGG pathway heu00290
Organism: Helicobacter pylori Puno135 (Prokaryotes > Bacteria > Campylobacterota > Helicobacter)
The steps and any description are KEGG's general ones. This genome's genes are matched to them by orthology.
Class: Metabolism > Amino acid metabolism

[Valine/isoleucine biosynthesis, pyruvate => valine / 2-oxobutanoate => isoleucine (module M00019, partly present)]
(1) Pyruvate => (S)-2-Acetolactate. Reaction R00226. No gene is listed for this step.
(2) (S)-2-Acetolactate <=> 3-Hydroxy-3-methyl-2-oxobutanoic acid (R05071, EC 1.1.1.86). Catalysed by ketol-acid reductoisomerase: HPPN135_01690.
(3) 3-Hydroxy-3-methyl-2-oxobutanoic acid <=> (R)-2,3-Dihydroxy-3-methylbutanoate. (R)-2,3-Dihydroxy-3-methylbutanoate + NADP+ <=> 3-Hydroxy-3-methyl-2-oxobutanoic acid + NADPH + H+ (R04440, EC 1.1.1.86). Catalysed by ketol-acid reductoisomerase: HPPN135_01690.
Alternative to steps 2-3: (S)-2-Acetolactate => (R)-2,3-Dihydroxy-3-methylbutanoate. (R)-2,3-Dihydroxy-3-methylbutanoate + NADP+ <=> (S)-2-Acetolactate + NADPH + H+ (R04439, EC 1.1.1.86). Catalysed by ketol-acid reductoisomerase: HPPN135_01690.
(4) (R)-2,3-Dihydroxy-3-methylbutanoate => 3-Methyl-2-oxobutanoic acid. Reaction R04441. No gene is listed for this step.
(5) 3-Methyl-2-oxobutanoic acid => L-Valine. L-Valine + 2-Oxoglutarate <=> 3-Methyl-2-oxobutanoic acid + L-Glutamate (R01214, EC 2.6.1.42). Catalysed by branched-chain amino acid aminotransferase: HPPN135_07425.
(6) New starting compound: 2-Oxobutanoate => (S)-2-Aceto-2-hydroxybutanoate. Reaction R08648. No gene is listed for this step.
(7) (S)-2-Aceto-2-hydroxybutanoate <=> (R)-3-Hydroxy-3-methyl-2-oxopentanoate (R05069, EC 1.1.1.86). Catalysed by ketol-acid reductoisomerase: HPPN135_01690.
(8) (R)-3-Hydroxy-3-methyl-2-oxopentanoate <=> (R)-2,3-Dihydroxy-3-methylpentanoate. (R)-2,3-Dihydroxy-3-methylpentanoate + NADP+ <=> (R)-3-Hydroxy-3-methyl-2-oxopentanoate + NADPH + H+ (R05068, EC 1.1.1.86). Catalysed by ketol-acid reductoisomerase: HPPN135_01690.
(9) (R)-2,3-Dihydroxy-3-methylpentanoate => (S)-3-Methyl-2-oxopentanoic acid. Reaction R05070. No gene is listed for this step.
(10) (S)-3-Methyl-2-oxopentanoic acid => L-Isoleucine. L-Isoleucine + 2-Oxoglutarate <=> (S)-3-Methyl-2-oxopentanoic acid + L-Glutamate (R02199, EC 2.6.1.42). Catalysed by branched-chain amino acid aminotransferase: HPPN135_07425.

[Further reactions]
L-Leucine <=> 4-Methyl-2-oxopentanoate. L-Leucine + 2-Oxoglutarate <=> 4-Methyl-2-oxopentanoate + L-Glutamate (R01090, EC 2.6.1.42). Catalysed by branched-chain amino acid aminotransferase: HPPN135_07425.
